One subsystem of blankName (saracardoso/Metabolic_Models), a genome-scale metabolic model of Homo sapiens: 19 reactions and 33 genes.

- [protein] + serine -> [protein]-L-serine + H2O in the cytosol. MAR07197, no gene assigned. Closed in the default model.
- [protein]-L-serine + UDP-N-acetyl-D-galactosamine -> H+ + Tn-antigen + UDP in the Golgi apparatus. MAR07436 (EC 2.4.1.41), encoded by GALNT16 or GALNTL5 or GALNT7 or GALNT18 or GALNT3 or GALNT12 or GALNT8 or GALNT15 or GALNT5 or GALNT6 or GALNT1 or GALNT2 or GALNT13 or GALNT14 or GALNT10 or GALNTL6 or GALNT11 or GALNT9 or GALNT17 or GALNT4 or POC1B-GALNT4.
- Tn-antigen + UDP-N-acetylglucosamine -> core 3 + H+ + UDP in the Golgi apparatus. MAR07174 (EC 2.4.1.147), encoded by B3GNT6.
- core 3 + UDP-N-acetylglucosamine -> core 4 + H+ + UDP in the Golgi apparatus. MAR07175 (EC 2.4.1.148), encoded by GCNT3 or B3GNT6.
- Tn-antigen + UDP-N-acetylglucosamine -> G00031 + H+ + UDP in the Golgi apparatus. MAR07180 (EC 2.4.1.102), encoded by GCNT3 or GCNT4 or GCNT1. Closed in the default model.
- G00031 + UDP-galactose -> G00032 + H+ + UDP in the Golgi apparatus. MAR07181 (EC 2.4.1.-), encoded by B4GALT5. Closed in the default model.
- CMP-N-acetylneuraminate + Tn-antigen -> CMP + H+ + sialyl-Tn antigen in the Golgi apparatus. MAR07183 (EC 2.4.99.3), encoded by ST6GALNAC1.
- Tn-antigen + UDP-galactose -> H+ + T-antigen + UDP in the Golgi apparatus. MAR07438 (EC 2.4.1.122), encoded by C1GALT1 or C1GALT1C1.
- CMP-N-acetylneuraminate + T-antigen -> CMP + H+ + sialyl-T antigen in the Golgi apparatus. MAR07171 (EC 2.4.99.4), encoded by ST3GAL1 or ST3GAL4 or ST3GAL2.
- CMP-N-acetylneuraminate + sialyl-T antigen -> CMP + disialyl-T antigen + H+ in the Golgi apparatus. MAR07172 (EC 2.4.99.3), encoded by ST6GALNAC1.
- T-antigen + UDP-N-acetylglucosamine -> core 2 + H+ + UDP in the Golgi apparatus. MAR07440 (EC 2.4.1.102), encoded by GCNT3 or GCNT4 or GCNT1.
- core 2 + UDP-N-acetylglucosamine -> glcnac-alpha-1,4-core 2 + H+ + UDP in the Golgi apparatus. MAR08255 (EC 2.4.1.-), encoded by A4GNT. Closed in the default model.
- T-antigen + UDP-N-acetylglucosamine -> glcnac-alpha-1,4-core 1 + H+ + UDP in the Golgi apparatus. MAR08254 (EC 2.4.1.-), encoded by A4GNT. Closed in the default model.
- Tn-antigen + UDP-N-acetyl-D-galactosamine -> core 5 + H+ + UDP in the Golgi apparatus. MAR08256, no gene assigned. Closed in the default model.
- Tn-antigen + UDP-N-acetylglucosamine -> core 6 + H+ + UDP in the Golgi apparatus. MAR08257, encoded by GCNT1. Closed in the default model.
- core 6 + UDP-galactose -> F1alpha + H+ + UDP in the Golgi apparatus. MAR08258, no gene assigned. Closed in the default model.
- Tn-antigen + UDP-N-acetyl-D-galactosamine -> core 7 + H+ + UDP in the Golgi apparatus. MAR08260, no gene assigned. Closed in the default model.
- Tn-antigen + UDP-galactose -> core 8 + H+ + UDP in the Golgi apparatus. MAR08261, no gene assigned. Closed in the default model.
- UDP-N-acetyl-D-galactosamine + Protein-Linked Serine Or Threonine Residue (O-Glycosylation Site) -> H+ + Tn-antigen + UDP in the Golgi apparatus. Galnac Transferase, Golgi Apparatus (EC 2.4.1.41), encoded by GALNT7 or GALNT3 or GALNT12 or GALNT8 or GALNT15 or GALNT5 or GALNT6 or GALNT1 or GALNT2 or GALNT13 or GALNT14 or GALNT10 or GALNT11 or GALNT9 or GALNT4. PMID 10767557, 12417297, 12507512, 12634319, 15147861, 9765313.

Subsystem: O-glycan metabolism